Cardiolipin Biosynthesis CL(18:0/18:0/20:4(5Z,8Z,11Z,14Z)/16:1(9Z)) (SMP0069509, PW070522)

Organism: Mus musculus
Category: Metabolic

Description
Cardiolipin (CL) is an important component of the inner mitochondrial membrane where it constitutes about 20% of the total lipid composition. It is essential for the optimal function of numerous enzymes that are involved in mitochondrial energy metabolism (Wikipedia). Cardiolipin biosynthesis occurs mainly in the mitochondria, but there also exists an alternative synthesis route for CDP-diacylglycerol that takes place in the endoplasmic reticulum. This second route may supplement this pathway. All membrane-localized enzymes are coloured dark green in the image. First, dihydroxyacetone phosphate (or glycerone phosphate) from glycolysis is used by the cytosolic enzyme glycerol-3-phosphate dehydrogenase [NAD(+)] to synthesize sn-glycerol 3-phosphate. Second, the mitochondrial outer membrane enzyme glycerol-3-phosphate acyltransferase esterifies an acyl-group to the sn-1 position of sn-glycerol 3-phosphate to form 1-acyl-sn-glycerol 3-phosphate (lysophosphatidic acid or LPA). Third, the enzyme 1-acyl-sn-glycerol-3-phosphate acyltransferase converts LPA into phosphatidic acid (PA or 1,2-diacyl-sn-glycerol 3-phosphate) by esterifying an acyl-group to the sn-2 position of the glycerol backbone. PA is then transferred to the inner mitochondrial membrane to continue cardiolipin synthesis. Fourth, magnesium-dependent phosphatidate cytidylyltransferase catalyzes the conversion of PA into CDP-diacylglycerol. Fifth, CDP-diacylglycerol--glycerol-3-phosphate 3-phosphatidyltransferase synthesizes phosphatidylglycerophosphate (PGP). Sixth, phosphatidylglycerophosphatase and protein-tyrosine phosphatase dephosphorylates PGP to form phosphatidylglycerol (PG). Last, cardiolipin synthase catalyzes the synthesis of cardiolipin by transferring a phosphatidyl group from a second CDP-diacylglycerol to PG. It requires a divalent metal cation cofactor.

Reactions
1. NADH + Dihydroxyacetone phosphate + Hydrogen Ion => NAD + Glycerol 3-phosphate; catalysed by Glycerol-3-phosphate dehydrogenase [NAD(+)], cytoplasmic (Gpd1)
2. Stearoyl-CoA + Glycerol 3-phosphate => Coenzyme A + LPA(18:0/0:0); catalysed by Glycerol-3-phosphate acyltransferase 1, mitochondrial (Gpam)
3. Stearoyl-CoA + LPA(18:0/0:0) => Coenzyme A + PA(18:0/18:0); catalysed by 1-acyl-sn-glycerol-3-phosphate acyltransferase epsilon (Agpat5)
4. Transport: PA(18:0/18:0) [Mitochondrial Outer Membrane] => PA(18:0/18:0) [Mitochondrial Inner Membrane]
5. Cytidine triphosphate + PA(18:0/18:0) => Pyrophosphate + CDP-DG(18:0/18:0); catalysed by Phosphatidate cytidylyltransferase 2 (Cds2); EC 2.7.7.41
6. CDP-DG(18:0/18:0) + Glycerol 3-phosphate => Cytidine monophosphate + PGP(18:0/18:0); catalysed by CDP-diacylglycerol--glycerol-3-phosphate 3-phosphatidyltransferase, mitochondrial (Pgs1); EC 2.7.8.5
7. Water + PGP(18:0/18:0) => PG(18:0/18:0) + Phosphate; catalysed by Phosphatidylglycerophosphatase and protein-tyrosine phosphatase 1 (Ptpmt1)
8. PG(18:0/18:0) + CDP-DG(20:4(5Z,8Z,11Z,14Z)/16:1(9Z)) => Cytidine monophosphate + CL(18:0/18:0/20:4(5Z,8Z,11Z,14Z)/16:1(9Z)); catalysed by Cardiolipin synthase (CMP-forming) (Crls1)

Linked pathways
Glycolysis via Dihydroxyacetone phosphate

Proteins
Glycerol-3-phosphate acyltransferase 1, mitochondrial (Gpam, Q61586); Phosphatidylglycerophosphatase and protein-tyrosine phosphatase 1 (Ptpmt1, Q66GT5); CDP-diacylglycerol--glycerol-3-phosphate 3-phosphatidyltransferase, mitochondrial (Pgs1, Q8BHF7); Phosphatidate cytidylyltransferase 2 (Cds2, Q99L43); 1-acyl-sn-glycerol-3-phosphate acyltransferase epsilon (Agpat5, Q9D1E8); Cardiolipin synthase (CMP-forming) (Crls1, Q80ZM8); Glycerol-3-phosphate dehydrogenase [NAD(+)], cytoplasmic (Gpd1, P13707)

Metabolites
CDP-DG(18:0/18:0); CDP-DG(20:4(5Z,8Z,11Z,14Z)/16:1(9Z)); CL(18:0/18:0/20:4(5Z,8Z,11Z,14Z)/16:1(9Z)); Coenzyme A; Cytidine monophosphate; Cytidine triphosphate; Dihydroxyacetone phosphate; Glycerol 3-phosphate; Hydrogen Ion; LPA(18:0/0:0); NAD; NADH; PA(18:0/18:0); PG(18:0/18:0); PGP(18:0/18:0); Phosphate; Pyrophosphate; Stearoyl-CoA; Water